De Novo Triacylglycerol Biosynthesis TG(15:0/24:1(15Z)/24:1(15Z)) (SMP0017291, PW018166)

Organism: Homo sapiens
Category: Metabolic

Description:
A triglyceride (TG, triacylglycerol, TAG, or triacylglyceride) is an ester derived from glycerol and three fatty acids. Triglycerides are the main constituents of body fat in humans and other animals, as well as vegetable fat. They are also present in the blood to enable the bidirectional transference of adipose fat and blood glucose from the liver, and are a major component of human skin oils. (Wikipedia) De novo biosynthesis of triglycerides is also known as the phosphatidic acid pathway, and it is mainly associated with the liver and adipose tissue. All membrane-localized enzymes are coloured dark green in the image. First, dihydroxyacetone phosphate (or glycerone phosphate) from glycolysis is used by the cytosolic enzyme glycerol-3-phosphate dehydrogenase [NAD(+)] to synthesize sn-glycerol 3-phosphate. Second, the mitochondrial outer membrane enzyme glycerol-3-phosphate acyltransferase esterifies an acyl-group to the sn-1 position of sn-glycerol 3-phosphate to form 1-acyl-sn-glycerol 3-phosphate (lysophosphatidic acid or LPA). The next three steps are localized to the endoplasmic reticulum membrane. The enzyme 1-acyl-sn-glycerol-3-phosphate acyltransferase converts LPA into phosphatidic acid (1,2-diacyl-sn-glycerol 3-phosphate) by esterifying an acyl-group to the sn-2 position of the glycerol backbone. Next, magnesium-dependent phosphatidate phosphatase catalyzes the conversion of phosphatidic acid into diacylglycerol. Last, the enzyme diacylglycerol O-acyltransferase synthesizes triacylglycerol from diacylglycerol and a fatty acyl-CoA.

Steps:
1. NADH + Dihydroxyacetone phosphate + Hydrogen Ion => NAD + Glycerol 3-phosphate; enzyme: Glycerol-3-phosphate dehydrogenase [NAD(+)], cytoplasmic (GPD1)
2. Pentadecanoyl-CoA + Glycerol 3-phosphate => Coenzyme A + LPA(15:0/0:0); enzyme: Glycerol-3-phosphate acyltransferase 1, mitochondrial (GPAM)
3. Nervonoyl-CoA + LPA(15:0/0:0) => Coenzyme A + PA(15:0/24:1(15Z)); enzyme: 1-acyl-sn-glycerol-3-phosphate acyltransferase alpha (AGPAT1)
4. Water + PA(15:0/24:1(15Z)) => DG(15:0/24:1(15Z)/0:0) + Phosphate; enzyme: Phosphatidate phosphatase LPIN1 (LPIN1)
5. DG(15:0/24:1(15Z)/0:0) + Nervonoyl-CoA => Coenzyme A + TG(15:0/24:1(15Z)/24:1(15Z)); enzyme: Diacylglycerol O-acyltransferase 1 (DGAT1)

Linked pathways:
Glycolysis via Dihydroxyacetone phosphate

Proteins:
Glycerol-3-phosphate acyltransferase 1, mitochondrial (GPAM, Q9HCL2); Glycerol-3-phosphate dehydrogenase [NAD(+)], cytoplasmic (GPD1, P21695); 1-acyl-sn-glycerol-3-phosphate acyltransferase alpha (AGPAT1, Q99943); Diacylglycerol O-acyltransferase 1 (DGAT1, O75907); Phosphatidate phosphatase LPIN1 (LPIN1, Q14693)

Metabolites:
Coenzyme A; DG(15:0/24:1(15Z)/0:0); Dihydroxyacetone phosphate; Glycerol 3-phosphate; Hydrogen Ion; LPA(15:0/0:0); NAD; NADH; Nervonoyl-CoA; PA(15:0/24:1(15Z)); Pentadecanoyl-CoA; Phosphate; TG(15:0/24:1(15Z)/24:1(15Z)); Water

References:
PMID 18238778, PMID 21873652, PMID 16214399, PMID 8944226, PMID 24549054, PMID 7772607, PMID 14702039, PMID 17974005